One subsystem of Path2Models BMID000000142277, a genome-scale metabolic model of Lactococcus lactis subsp. cremoris UC509.9: 7 reactions and 7 genes.
The model assigns no subsystems; reactions are grouped by the KEGG pathway of their KEGG reaction, so a group may be only a fragment of its pathway. Arrows are two-way because the pipeline did not curate directions.

- 2 H(+) + 3 H2O + 3 NADP(+) + hydrogen selenide ⇌ 5 H(+) + selenous acid + 3 NADPH in the intracellular. Hydrogen selenide:NADP+ oxidoreductase (EC 1.8.1.2, 1.8.1.9), encoded by uc509_0979 or uc509_1598.
- diphosphate(3-) + AMP + Sem-tRNA(Met) ⇌ L-selenomethionine + ATP + tRNA(Met) in the intracellular. Selenomethionine:tRNAMet ligase (AMP-forming) (EC 6.1.1.10), encoded by uc509_0805.
- 5 H(+) + L-selenomethionine + tetrahydropteroyltri-L-glutamate(4-) ⇌ 5 H(+) + selenohomocysteine + 5-methyltetrahydropteroyltri-L-glutamate(4-) in the intracellular. 5-methyltetrahydropteroyltri-L-glutamate:L-selenohomocysteine Se-methyltransferase (EC 2.1.1.13, 2.1.1.14), encoded by uc509_1260.
- 2 H(+) + NH4(+) + pyruvate + selenohomocysteine ⇌ 2 H(+) + L-selenocystathionine + H2O in the intracellular. Selenocystathionine L-homocysteine-lyase (deaminating) (EC 4.4.1.8), encoded by uc509_0794 or uc509_1893.
- H(+) + L-alanine zwitterion + an oxidized electron acceptor + hydrogen selenide ⇌ AH2 + L-selenocysteine zwitterion in the intracellular. L-selenocysteine selenide-lyase (L-alanine-forming) (EC 4.4.1.16), encoded by uc509_1744.
- H2O + Se-methyl-L-selenocysteine zwitterion ⇌ NH4(+) + pyruvate + methylselenol in the intracellular. Se-methyl-L-selenocysteine methaneselenol-lyase (deaminating; pyruvate-forming) (EC 4.4.1.16), encoded by uc509_1744.
- 2 H2O + 2 NADP(+) + methylselenol ⇌ 2 H(+) + Methylselenic acid + 2 NADPH in the intracellular. methaneselenol:NADP+ oxidoreductase (EC 1.8.1.9), encoded by uc509_0979 or uc509_1598.

Subsystem: Selenocompound metabolism